Heavy Metal Tolerance in an organism or community that the file does not name
Subsystem of SRR9206140.asm1 (Gibbons-Lab/2021_microbiome_course_data), a genome-scale metabolic model of an organism or community that the file does not name. It holds 4 reactions and 3 genes.
The model file names no subsystems; reactions are grouped by the subsystem or pathway that their identifiers have in BiGG, VMH, KEGG or MetaCyc, so a group may be only a fragment of its pathway.

1. Cadmium  Cd2  transport out via proton antiport  cytosolexternal (CD2t5)
   Cadmium [cytosol] + H+ [periplasm] -> Cadmium [extracellular space] + H+ [cytosol]
   Genes: k141_52_20 and k141_76_68 and k141_76_69

2. Cadmium  Cd2  transport out via proton antiport  periplasmexternal (CD2t6)
   Cadmium [periplasm] + H+ [periplasm] -> Cadmium [extracellular space] + H+ [cytosol]
   Genes: k141_52_20 and k141_76_68 and k141_76_69

3. Zinc  Zn2  transport out via proton antiport  cytosolexternal (ZN2t5)
   H+ [periplasm] + Zinc [cytosol] -> H+ [cytosol] + Zinc [extracellular space]
   Genes: k141_52_20 and k141_76_68 and k141_76_69

4. Zinc  Zn2  transport out via proton antiport  periplasmexternal (ZN2t6)
   H+ [periplasm] + Zinc [periplasm] -> H+ [cytosol] + Zinc [extracellular space]
   Genes: k141_52_20 and k141_76_68 and k141_76_69

Genes: k141_52_20, k141_76_68, k141_76_69